One subsystem of iNovo_base_2022 (GLBRC/iNovo), a genome-scale metabolic model of an organism or community that the file does not name: 18 reactions and 20 genes.
The model file names no subsystems; reactions are grouped by the subsystem or pathway that their identifiers have in BiGG, VMH, KEGG or MetaCyc, so a group may be only a fragment of its pathway.

reaction | equation | compartment | EC | gene rule | PMID
ATP:L-aspartate 4-phosphotransferase | ATP + L-Aspartate => ADP + 4-Phospho-L-aspartate | cytosol | - | SARO_RS16780 | -
L-Aspartate-4-semialdehyde:NADP+ oxidoreductase | 4-Phospho-L-aspartate + NADPH + H+ => L-Aspartate 4-semialdehyde + Orthophosphate + NADP+ | cytosol | - | SARO_RS07070 | -
L-Homoserine:NAD+ oxidoreductase | Homoserine + NAD+ <=> L-Aspartate 4-semialdehyde + NADH + H+ | cytosol | - | SARO_RS00095 | -
O-phospho-L-serine phosphohydrolase | O-Phospho-L-serine + H2O => Serine + Orthophosphate | cytosol | - | SARO_RS11365 | -
L-serine ammonia-lyase | Serine <=> Pyruvate + Ammonia | cytosol | - | SARO_RS05490 | -
5,10-Methylenetetrahydrofolate:glycine hydroxymethyltransferase | 5,10-Methylenetetrahydrofolate + Glycine + H2O <=> Tetrahydrofolate + Serine | cytosol | - | SARO_RS11270 | -
CDP-diacylglycerol:L-serine 3-phosphatidyltransferase | CDP-diacylglycerol + Serine => CMP + Phosphatidylserine | cytosol | - | SARO_RS06855 | -
L-serine hydro-lyase [adding 1-C-(indol-3-yl)glycerol 3-phosphate | Serine + Indoleglycerol phosphate <=> Tryptophan + D-Glyceraldehyde 3-phosphate + H2O | cytosol | - | SARO_RS06510 or SARO_RS06515 | -
S-aminomethyldihydrolipoylprotein:(6S)-tetrahydrofolate aminomethyltransferase | S-Aminomethyldihydrolipoylprotein + Tetrahydrofolate => Dihydrolipoylprotein + 5,10-Methylenetetrahydrofolate + Ammonia | cytosol | - | SARO_RS09260 | -
dihydrolipoylprotein:NAD+ oxidoreductase | Dihydrolipoylprotein + NAD+ => Lipoylprotein + NADH + H+ | cytosol | - | SARO_RS05875 or SARO_RS09755 | -
glycine:lipoylprotein oxidoreductase | Glycine + Lipoylprotein => S-Aminomethyldihydrolipoylprotein + CO2 | cytosol | - | SARO_RS09270 and SARO_RS09275 | -
3-Phospho-D-glycerate:NAD+ 2-oxidoreductase | 3-Phospho-D-glycerate + NAD+ <=> 3-Phosphonooxypyruvate + NADH + H+ | cytosol | - | SARO_RS13605 | -
3-Phosphoserine:2-oxoglutarate aminotransferase | O-Phospho-L-serine + 2-Oxoglutarate <=> 3-Phosphonooxypyruvate + L-glutamate | cytosol | - | SARO_RS13600 | -
ATP:L-homoserine O-phosphotransferase | ATP + Homoserine => ADP + O-Phospho-L-homoserine | cytosol | - | SARO_RS05420 | -
O-phospho-L-homoserine phosphate-lyase | O-Phospho-L-homoserine + H2O => Threonine + Orthophosphate | cytosol | - | SARO_RS04600 | -
L-threonine acetaldehyde-lyase | Threonine <=> Glycine + Acetaldehyde | cytosol | - | SARO_RS16590 | -
succinyl-CoA:glycine C-succinyltransferase (decarboxylating) | Succinyl-CoA + Glycine => 5-Aminolevulinate + CoA + CO2 | cytosol | - | SARO_RS08995 | -
L-threonine ammonia-lyase | Threonine => alpha-ketobutyrate + Ammonia | cytosol | - | SARO_RS05490 | -

Subsystem: Glycine, serine and threonine metabolism